One subsystem of KBase model GCF_001886815.1, a genome-scale metabolic model of Caldithrix abyssi DSM 13497: 3 reactions and 17 genes.
The model file names no subsystems; reactions are grouped by the subsystem or pathway that their identifiers have in BiGG, VMH, KEGG or MetaCyc, so a group may be only a fragment of its pathway.

1. Acetoacetate:CoA ligase (AMP-forming), EC 6.2.1.16
   ATP + CoA + Acetoacetate → PPi + AMP + H+ + Acetoacetyl-CoA  (cytosol)
   Genes: Cabys_RS13700 and Cabys_RS09730 and Cabys_RS01765 and Cabys_RS06500 and Cabys_RS06475 and Cabys_RS06520 and Cabys_RS06485 and Cabys_RS19125 and Cabys_RS15620 and Cabys_RS06505 and Cabys_RS09470 and Cabys_RS01465 and Cabys_RS15880 and Cabys_RS06465 and Cabys_RS13415

2. butanoyl-CoA:phosphate butanoyltransferase, EC 2.3.1.19
   Phosphate + Butyryl-CoA ⇌ CoA + Butanoylphosphate  (cytosol)
   Genes: Cabys_RS10750

3. ATP:butanoate 1-phosphotransferase, EC 2.7.2.7
   ATP + Butyrate ⇌ ADP + Butanoylphosphate  (cytosol)
   Genes: Cabys_RS10745

Genes: Cabys_RS13700, Cabys_RS09730, Cabys_RS01765, Cabys_RS06500, Cabys_RS06475, Cabys_RS06520, Cabys_RS06485, Cabys_RS19125, Cabys_RS15620, Cabys_RS06505, Cabys_RS09470, Cabys_RS01465, Cabys_RS15880, Cabys_RS06465, Cabys_RS13415, Cabys_RS10750, Cabys_RS10745

Subsystem: Butanoate metabolism